Pathway: Folate transport and metabolism - Arthrobacter sp. PGP41
KEGG pathway arth04981
Organism: Arthrobacter sp. PGP41 (Prokaryotes > Bacteria > Actinomycetota > Arthrobacter)
Genes are placed on KEGG's reference pathway by orthology. The organism may not use every step.
Class: Organismal Systems > Digestive system

## Genes
- C3B78_13740: 5-formyltetrahydrofolate cyclo-ligase [K01934; EC 6.3.3.2]
- C3B78_14440: dihydrofolate reductase [K00287; EC 1.5.1.3]
- C3B78_00735: serine hydroxymethyltransferase [K00600; EC 2.1.2.1]
- C3B78_05475: serine hydroxymethyltransferase [K00600; EC 2.1.2.1]
- C3B78_17085: serine hydroxymethyltransferase [K00600; EC 2.1.2.1]
- C3B78_14435: thymidylate synthase [K00560; EC 2.1.1.45]
- metH (C3B78_17340): methionine synthase [K00548; EC 2.1.1.13]
